Benzoate degradation in Klebsiella pneumoniae (strain 342)
Subsystem of Path2Models BMID000000141308, a genome-scale metabolic model of Klebsiella pneumoniae (strain 342). It holds 30 reactions and 65 genes.
The model assigns no subsystems; reactions are grouped by the KEGG pathway of their KEGG reaction, so a group may be only a fragment of its pathway. Arrows are two-way because the pipeline did not curate directions.

1. (S)-3-Hydroxybutanoyl-CoA hydro-lyase, EC 4.2.1.-, 4.2.1.116, 4.2.1.17, 4.2.1.55
   H2O + crotonoyl-CoA(4-) ⇌ (S)-3-hydroxybutanoyl-CoA(4-)  (intracellular)
   Genes: KPK_1416 or KPK_2995 or KPK_5333 or MetaCyc_GI0B_3002_MONOMER
   KEGG R03026

2. (S)-3-Hydroxybutanoyl-CoA:NADP+ oxidoreductase, EC 1.1.1.157, 1.1.1.35
   H(+) + acetoacetyl-CoA(4-) + NADPH ⇌ (S)-3-hydroxybutanoyl-CoA(4-) + NADP(+)  (intracellular)
   Genes: KPK_2275 or KPK_2993 or KPK_1416 or KPK_5333
   KEGG R01976

3. 4-hydroxybenzoate,NADPH:oxygen oxidoreductase (3-hydroxylating), EC 1.14.13.2, 1.14.13.33
   H2O + 3,4-dihydroxybenzoate + NADP(+) ⇌ H(+) + 4-hydroxybenzoate + dioxygen + NADPH  (intracellular)
   Genes: KPK_4799 or MetaCyc_GI0B_4800_MONOMER
   KEGG R01298

4. 4-hydroxybenzoate,NADH:oxygen oxidoreductase (3-hydroxylating), EC 1.14.13.33
   H2O + 3,4-dihydroxybenzoate + NAD(+) ⇌ H(+) + NADH(2-) + 4-hydroxybenzoate + dioxygen  (intracellular)
   Genes: KPK_4799
   KEGG R01296

5. (1R,6S)-1,6-dihydroxycyclohexa-2,4-diene-1-carboxylate:NAD+ oxidoreductase (decarboxylating), EC 1.3.1.25
   NADH(2-) + CO(2) + catechol ⇌ (1R,6S)-1,6-dihydroxycyclohexa-2,4-diene-1-carboxylate + NAD(+)  (intracellular)
   Genes: KPK_2488 or MetaCyc_GI0B_2488_MONOMER
   KEGG R00813

6. R05621, EC 1.14.12.10
   H(+) + NADH(2-) + benzoate + dioxygen ⇌ (1R,6S)-1,6-dihydroxycyclohexa-2,4-diene-1-carboxylate + NAD(+)  (intracellular)
   Genes: KPK_2484 or KPK_2485 or KPK_2486
   KEGG R05621

7. R05622, EC 1.14.12.10
   H(+) + benzoate + dioxygen + NADPH ⇌ (1R,6S)-1,6-dihydroxycyclohexa-2,4-diene-1-carboxylate + NADP(+)  (intracellular)
   Genes: KPK_2484 or KPK_2485 or KPK_2486
   KEGG R05622

8. 4-carboxy-2-hydroxymuconate semialdehyde hemiacetal:NADP+ 2-oxidoreductase, EC 1.1.1.312, 1.2.1.45
   H(+) + 2-oxo-2H-pyran-4,6-dicarboxylate + NADPH ⇌ 4-carboxy-2-hydroxymuconate semialdehyde hemiacetal + NADP(+)  (intracellular)
   KEGG R04279

9. 2-Hydroxy-2-hydropyrone-4,6-dicarboxylate lyase (decyclizing), EC 5.5.1.1
   4-carboxy-2-hydroxymuconate semialdehyde hemiacetal ⇌ 4-Carboxy-2-hydroxymuconate semialdehyde  (intracellular)
   KEGG R04489

10. Protocatechuate:oxygen 4,5-oxidoreductase (decyclizing), EC 1.13.11.8
   H(+) + 4-Carboxy-2-hydroxymuconate semialdehyde ⇌ 3,4-dihydroxybenzoate + dioxygen  (intracellular)
   Genes: MetaCyc_GI0B_42_MONOMER
   KEGG R01632

11. Protocatechuate:oxygen 3,4-oxidoreductase (decyclizing), EC 1.13.11.3
   2 H(+) + 3-carboxy-cis,cis-muconate(3-) ⇌ 3,4-dihydroxybenzoate + dioxygen  (intracellular)
   Genes: KPK_2400 or KPK_2401 or MetaCyc_GI0B_2401_MONOMER or MetaCyc_GI0B_2402_MONOMER
   KEGG R01631

12. Catechol:oxygen 1,2-oxidoreductase(decyclizing), EC 1.13.11.1
   2 H(+) + cis,cis-muconate ⇌ catechol + dioxygen  (intracellular)
   Genes: KPK_2483 or MetaCyc_GI0B_2484_MONOMER
   KEGG R00817

13. 2,3-dihydroxybenzoate carboxy-lyase, EC 4.1.1.46
   H(+) + 2,3-dihydroxybenzoate ⇌ CO(2) + catechol  (intracellular)
   Genes: KPK_5401
   KEGG R00821

14. 4-Carboxymuconolactone carboxy-lyase, EC 4.1.1.44
   H(+) + 2-(carboxylatomethyl)-5-oxo-2,5-dihydro-2-furoate(2-) ⇌ CO(2) + 5-oxo-4,5-dihydro-2-furylacetate  (intracellular)
   Genes: KPK_0791 or KPK_2733 or KPK_2911 or KPK_3264 or KPK_5444 or MetaCyc_GI0B_792_MONOMER or MetaCyc_GI0B_1125_MONOMER or MetaCyc_GI0B_2734_MONOMER or MetaCyc_GI0B_3227_MONOMER or MetaCyc_GI0B_5445_MONOMER or MetaCyc_GI0B_2912_MONOMER
   KEGG R03470

15. 4-carboxymethylbut-3-en-4-olide enol-lactonohydrolase, EC 3.1.1.24
   H2O + 5-oxo-4,5-dihydro-2-furylacetate ⇌ H(+) + 3-oxoadipate  (intracellular)
   Genes: KPK_2912 or MetaCyc_GI0B_2913_MONOMER
   KEGG R02991

16. Succinyl-CoA:3-oxoadipate CoA-transferase, EC 2.8.3.6
   3-oxoadipate + succinyl-CoA(5-) ⇌ 3-oxoadipyl-CoA(5-) + succinate(2-)  (intracellular)
   Genes: KPK_2915 or KPK_2916
   KEGG R02990

17. Succinyl-CoA:acetyl-CoA C-acyltransferase, EC 2.3.1.-, 2.3.1.16, 2.3.1.174
   CoA + 3-oxoadipyl-CoA(5-) ⇌ acetyl-CoA(4-) + succinyl-CoA(5-)  (intracellular)
   Genes: KPK_2991 or KPK_1415 or KPK_5334
   KEGG R00829

18. Acetyl-CoA:acetyl-CoA C-acetyltransferase, EC 2.3.1.16, 2.3.1.9
   CoA + acetoacetyl-CoA(4-) ⇌ 2 acetyl-CoA(4-)  (intracellular)
   Genes: KPK_0844 or KPK_2276 or KPK_2972
   KEGG R00238

19. acetaldehyde:NAD+ oxidoreductase (CoA-acetylating), EC 1.2.1.10
   H(+) + NADH(2-) + acetyl-CoA(4-) ⇌ CoA + acetaldehyde + NAD(+)  (intracellular)
   Genes: KPK_1348 or KPK_2109 or KPK_2205 or MetaCyc_GI0B_1141_MONOMER or MetaCyc_GI0B_3002_MONOMER or MetaCyc_GI0B_2206_MONOMER or MetaCyc_GI0B_4881_MONOMER
   KEGG R00228

20. 4-hydroxy-2-oxopentanoate pyruvate-lyase (acetaldehyde-forming), EC 4.1.3.39
   pyruvate + acetaldehyde ⇌ 4-hydroxy-2-oxopentanoate  (intracellular)
   Genes: KPK_2206 or MetaCyc_GI0B_2207_MONOMER
   KEGG R00750

21. R02601, EC 4.2.1.-, 4.2.1.80
   H2O + 2-Hydroxy-2,4-pentadienoate ⇌ 4-hydroxy-2-oxopentanoate  (intracellular)
   Genes: KPK_2204 or MetaCyc_GI0B_2205_MONOMER
   KEGG R02601

22. 5-oxo-2,5-dihydrofuran-2-acetate delta3-delat2-isomerase, EC 5.3.3.4
   5-oxo-2,5-dihydro-2-furylacetate ⇌ 5-oxo-4,5-dihydro-2-furylacetate  (intracellular)
   Genes: KPK_2482 or MetaCyc_GI0B_2483_MONOMER
   KEGG R04260, R06990

23. 4-carboxy-4-hydroxy-2-oxoadipate oxaloacetate-lyase (pyruvate-forming), EC 4.1.3.17, 4.1.3.-
   pyruvate + oxaloacetate ⇌ 2-hydroxy-4-oxobutane-1,2,4-tricarboxylate  (intracellular)
   Genes: KPK_0045 or MetaCyc_GI0B_45_MONOMER
   KEGG R00350

24. R04399, EC 4.2.1.-, 4.2.1.83
   (1E)-4-oxobut-1-ene-1,2,4-tricarboxylate + H2O ⇌ 2-hydroxy-4-oxobutane-1,2,4-tricarboxylate  (intracellular)
   Genes: KPK_0044 or MetaCyc_GI0B_44_MONOMER
   KEGG R04399, R04478

25. 4-hydroxy-4-methyl-2-oxoglutarate pyruvate-lyase (pyruvate-forming), EC 4.1.3.17
   2 pyruvate ⇌ 4-hydroxy-4-methyl-2-oxoglutarate(2-)  (intracellular)
   Genes: KPK_0045
   KEGG R00008

26. 2-Carboxy-2,5-dihydro-5-oxofuran-2-acetate lyase (decyclizing), EC 5.5.1.2
   H(+) + 3-carboxy-cis,cis-muconate(3-) ⇌ 2-(carboxylatomethyl)-5-oxo-2,5-dihydro-2-furoate(2-)  (intracellular)
   Genes: KPK_2913 or MetaCyc_GI0B_2914_MONOMER
   KEGG R03307

27. 2,5-Dihydro-5-oxofuran-2-acetate lyase (decyclizing), EC 5.5.1.1
   H(+) + cis,cis-muconate ⇌ 5-oxo-2,5-dihydro-2-furylacetate  (intracellular)
   Genes: KPK_2481 or MetaCyc_GI0B_2482_MONOMER
   KEGG R03959, R06989

28. R07839, EC 5.3.3.16
   (1E)-4-oxobut-1-ene-1,2,4-tricarboxylate ⇌ (1E)-4-oxobut-1-ene-1,2,4-tricarboxylate  (intracellular)
   Genes: KPK_0046
   KEGG R07839

29. 2-pyrone-4,6-dicarboxylate lactonohydrolase, EC 3.1.1.57
   H(+) + (1E)-4-oxobut-1-ene-1,2,4-tricarboxylate ⇌ 2-oxo-2H-pyran-4,6-dicarboxylate + H2O  (intracellular)
   KEGG R04277

30. R03966, EC 5.3.2.-, 5.3.2.6
   (3E)-2-oxohex-3-enedioate ⇌ (3E)-2-oxohex-3-enedioate  (intracellular)
   Genes: KPK_2285 or KPK_2463
   KEGG R03966

Genes: KPK_1416, KPK_2995, KPK_5333, MetaCyc_GI0B_3002_MONOMER, KPK_0844, KPK_2276, KPK_2972, KPK_2206, MetaCyc_GI0B_2207_MONOMER, KPK_2204, MetaCyc_GI0B_2205_MONOMER, KPK_2991, KPK_1415, KPK_5334, KPK_4799, MetaCyc_GI0B_4800_MONOMER, KPK_2400, KPK_2401, MetaCyc_GI0B_2401_MONOMER, MetaCyc_GI0B_2402_MONOMER, KPK_0044, MetaCyc_GI0B_44_MONOMER, KPK_0046, KPK_0045, MetaCyc_GI0B_45_MONOMER, KPK_2913, MetaCyc_GI0B_2914_MONOMER, KPK_0791, KPK_2733, KPK_2911, KPK_3264, KPK_5444, MetaCyc_GI0B_792_MONOMER, MetaCyc_GI0B_1125_MONOMER, MetaCyc_GI0B_2734_MONOMER, MetaCyc_GI0B_3227_MONOMER, MetaCyc_GI0B_5445_MONOMER, MetaCyc_GI0B_2912_MONOMER, KPK_2275, KPK_2993, KPK_2488, MetaCyc_GI0B_2488_MONOMER, KPK_2912, MetaCyc_GI0B_2913_MONOMER, KPK_2482, MetaCyc_GI0B_2483_MONOMER, KPK_2481, MetaCyc_GI0B_2482_MONOMER, KPK_2483, MetaCyc_GI0B_2484_MONOMER, KPK_2484, KPK_2485, KPK_2486, KPK_2915, KPK_2916, KPK_2285, KPK_2463, KPK_5401, KPK_1348, KPK_2109, KPK_2205, MetaCyc_GI0B_1141_MONOMER, MetaCyc_GI0B_2206_MONOMER, MetaCyc_GI0B_4881_MONOMER, MetaCyc_GI0B_42_MONOMER